Gut microbiome atlas model msp_0577: Folate biosynthesis
Organism: [Clostridium] sp. CAG:1013 (metagenomic species pangenome msp_0577)
7 reactions.
The model file names no subsystems; reactions are grouped by the subsystem or pathway that their identifiers have in BiGG, VMH, KEGG or MetaCyc, so a group may be only a fragment of its pathway.

1. Tetrahydrofolate:L-glutamate gamma-ligase (ADP-forming) (rxn00689), EC 6.3.2.17
   ATP + L-Glutamate + Tetrahydrofolate => ADP + Phosphate + H+ + THF-L-glutamate  (cytosol)

2. 2-Amino-4-hydroxy-6-(D-erythro-1,2,3-trihydroxypropyl)-7,8- (rxn02504), EC 4.1.2.25
   Dihydroneopterin <=> Glycolaldehyde + 6-hydroxymethyl dihydropterin  (cytosol)

3. 2-Amino-4-hydroxy-6-hydroxymethyl-7,8-dihydropteridine:4- (rxn02200), EC 2.5.1.15
   ABEE + 6-hydroxymethyl dihydropterin => H2O + Dihydropteroate  (cytosol)

4. 7,8-dihydropteroate:L-glutamate ligase (ADP-forming) (rxn01603), EC 6.3.2.12, 6.3.2.17
   ATP + L-Glutamate + Dihydropteroate => ADP + Phosphate + H+ + Dihydrofolate  (cytosol)

5. ATP:2-amino-4-hydroxy-6-hydroxymethyl-7,8-dihydropteridine (rxn02503), EC 2.7.6.3
   ATP + 6-hydroxymethyl dihydropterin => AMP + 2-Amino-4-hydroxy-6-hydroxymethyl-7-8-dihydropteridinediphosphate  (cytosol)

6. 2-Amino-4-hydroxy-6-hydroxymethyl-7,8-dihydropteridine- (rxn02201), EC 2.5.1.15
   ABEE + 2-Amino-4-hydroxy-6-hydroxymethyl-7-8-dihydropteridinediphosphate => PPi + Dihydropteroate  (cytosol)

7. 2-Amino-4-hydroxy-6-(erythro-1,2,3-trihydroxypropyl) (rxn02986), EC 4.2.3.12
   7,8-Dihydroneopterin 3'-triphosphate <=> H+ + Triphosphate + 6-Pyruvoyltetrahydropterin  (cytosol)